Pathway: Biosynthesis of nucleotide sugars - Solicola gregarius
KEGG pathway sgrg01250
Organism: Solicola gregarius (Prokaryotes > Bacteria > Actinomycetota > Solicola)
Derived from the reference map by orthology, which does not show that the pathway is active here.
Class: Pathway map

[UDP-MurNAc biosynthesis, Fru-6P => UDP-MurNAc (module M00995, complete in this genome)]
(1) D-Fructose 6-phosphate => D-Glucosamine 6-phosphate. L-Glutamine + D-Fructose 6-phosphate <=> L-Glutamate + D-Glucosamine 6-phosphate (R00768, EC 2.6.1.16). Catalysed by glutamine---fructose-6-phosphate transaminase (isomerizing): L0C25_10990, glmS (L0C25_14895).
(2) D-Glucosamine 6-phosphate => alpha-D-Glucosamine 1-phosphate. alpha-D-Glucosamine 1-phosphate <=> D-Glucosamine 6-phosphate (R02060, EC 5.4.2.10). Catalysed by phosphoglucosamine mutase: glmM (L0C25_14850).
(3) alpha-D-Glucosamine 1-phosphate => N-Acetyl-alpha-D-glucosamine 1-phosphate. Acetyl-CoA + alpha-D-Glucosamine 1-phosphate <=> CoA + N-Acetyl-alpha-D-glucosamine 1-phosphate (R05332, EC 2.3.1.157). Catalysed by bifunctional UDP-N-acetylglucosamine pyrophosphorylase / glucosamine-1-phosphate N-acetyltransferase: glmU (L0C25_05690).
(4) N-Acetyl-alpha-D-glucosamine 1-phosphate => UDP-N-acetyl-alpha-D-glucosamine. UTP + N-Acetyl-alpha-D-glucosamine 1-phosphate <=> Diphosphate + UDP-N-acetyl-alpha-D-glucosamine (R00416, EC 2.7.7.23). Catalysed by bifunctional UDP-N-acetylglucosamine pyrophosphorylase / glucosamine-1-phosphate N-acetyltransferase: glmU.
(5) UDP-N-acetyl-alpha-D-glucosamine => UDP-N-acetyl-3-(1-carboxyvinyl)-D-glucosamine. Phosphoenolpyruvate + UDP-N-acetyl-alpha-D-glucosamine <=> UDP-N-acetyl-3-(1-carboxyvinyl)-D-glucosamine + Orthophosphate (R00660, EC 2.5.1.7). Catalysed by UDP-N-acetylglucosamine 1-carboxyvinyltransferase: L0C25_21585.
(6) UDP-N-acetyl-3-(1-carboxyvinyl)-D-glucosamine => UDP-N-acetylmuramate. UDP-N-acetylmuramate + NAD+ <=> UDP-N-acetyl-3-(1-carboxyvinyl)-D-glucosamine + NADH + H+ (R03191, EC 1.3.1.98). Catalysed by UDP-N-acetylmuramate dehydrogenase: L0C25_14275. Alternatively: UDP-N-acetylmuramate + NADP+ <=> UDP-N-acetyl-3-(1-carboxyvinyl)-D-glucosamine + NADPH + H+ (R03192, EC 1.3.1.98). Catalysed by UDP-N-acetylmuramate dehydrogenase: L0C25_14275.

[UDP-Glc biosynthesis, Glc => UDP-Glc (module M00549, complete in this genome)]
(1) alpha-D-Glucose => alpha-D-Glucose 6-phosphate. ATP + alpha-D-Glucose <=> ADP + alpha-D-Glucose 6-phosphate (R01786, EC 2.7.1.2). Catalysed by glucokinase: L0C25_16565, L0C25_23285, L0C25_23290.
(2) alpha-D-Glucose 6-phosphate => D-Glucose 1-phosphate. D-Glucose 1-phosphate <=> alpha-D-Glucose 6-phosphate (R00959, EC 5.4.2.2). Catalysed by phosphoglucomutase: pgm (L0C25_08070).
(3) D-Glucose 1-phosphate => UDP-glucose. UTP + D-Glucose 1-phosphate <=> Diphosphate + UDP-glucose (R00289, EC 2.7.7.9). Catalysed by UTP--glucose-1-phosphate uridylyltransferase: L0C25_06075.

[GDP-Man biosynthesis, Fru-6P => GDP-Man (module M01000, complete in this genome)]
(1) D-Fructose 6-phosphate <=> D-Mannose 6-phosphate. D-Mannose 6-phosphate <=> D-Fructose 6-phosphate (R00772, EC 5.3.1.8). Catalysed by mannose-6-phosphate isomerase: manA (L0C25_10040).
(2) D-Mannose 6-phosphate <=> D-Mannose 1-phosphate (R01818, EC 5.4.2.8). Catalysed by phosphomannomutase: L0C25_15680, manB (L0C25_16005).
(3) D-Mannose 1-phosphate => GDP-mannose. GTP + D-Mannose 1-phosphate <=> Diphosphate + GDP-mannose (R00885, EC 2.7.7.13). Catalysed by mannose-1-phosphate guanylyltransferase: L0C25_15960.

[UDP-Galf biosynthesis, UDP-Glc => UDP-Galf (module M01004, complete in this genome)]
(1) UDP-glucose <=> UDP-alpha-D-galactose (R00291, EC 5.1.3.2). Catalysed by UDP-glucose 4-epimerase: L0C25_07685, galE (L0C25_18285).
(2) UDP-alpha-D-galactose <=> UDP-alpha-D-galactofuranose (R00505, EC 5.4.99.9). Catalysed by UDP-galactopyranose mutase: glf (L0C25_15935).

[dTDP-D-Fuc4NAc biosynthesis, Glc-1P => dTDP-D-Fuc4NAc (module M01025, partly present)]
(1) D-Glucose 1-phosphate => dTDP-glucose. dTTP + D-Glucose 1-phosphate <=> Diphosphate + dTDP-glucose (R02328, EC 2.7.7.24). Catalysed by glucose-1-phosphate thymidylyltransferase: rfbA (L0C25_05500).
(2) dTDP-glucose => dTDP-4-oxo-6-deoxy-D-glucose. dTDP-glucose <=> dTDP-4-oxo-6-deoxy-D-glucose + H2O (R06513, EC 4.2.1.46). Catalysed by dTDP-glucose 4,6-dehydratase: rfbB (L0C25_05505).
(3) dTDP-4-oxo-6-deoxy-D-glucose => dTDP-4-amino-4,6-dideoxy-D-galactose. dTDP-4-amino-4,6-dideoxy-D-galactose + 2-Oxoglutarate <=> dTDP-4-oxo-6-deoxy-D-glucose + L-Glutamate (R04438, EC 2.6.1.59). Catalysed by dTDP-4-amino-4,6-dideoxygalactose transaminase: rffA (L0C25_05515).
(4) dTDP-4-amino-4,6-dideoxy-D-galactose => dTDP-4-acetamido-4,6-dideoxy-alpha-D-galactose. Reaction R10142. No gene is listed for this step.

[Further reactions]
* D-Ribulose 5-phosphate => D-Arabinose 5-phosphate. D-Arabinose 5-phosphate <=> D-Ribulose 5-phosphate (R01530, EC 5.3.1.13). Catalysed by arabinose-5-phosphate isomerase: L0C25_02265.
* 1,6-Anhydro-N-acetyl-beta-muramate => N-Acetylmuramic acid 6-phosphate. ATP + 1,6-Anhydro-N-acetyl-beta-muramate + H2O <=> ADP + N-Acetylmuramic acid 6-phosphate (R12755, EC 2.7.1.170). Catalysed by anhydro-N-acetylmuramic acid kinase: L0C25_12955.
* alpha-D-Galactose => alpha-D-Galactose 1-phosphate. ATP + alpha-D-Galactose <=> ADP + alpha-D-Galactose 1-phosphate (R01092, EC 2.7.1.6). Catalysed by galactokinase: galK (L0C25_15455).
* D-Glucose 1-phosphate => ADP-glucose. ATP + D-Glucose 1-phosphate <=> Diphosphate + ADP-glucose (R00948, EC 2.7.7.27). Catalysed by glucose-1-phosphate adenylyltransferase: glgC (L0C25_08905).
* dTDP-6-deoxy-beta-L-talose <=> dTDP-L-rhamnose (R10279, EC 5.1.3.25). Catalysed by dTDP-L-rhamnose 4-epimerase: L0C25_18730.
* alpha-D-Glucose 6-phosphate <=> D-Fructose 6-phosphate (R13199, EC 5.3.1.9). Catalysed by glucose-6-phosphate isomerase: L0C25_20640.
* UDP-L-arabinose <=> UDP-L-arabinofuranose (R09009, EC 5.4.99.9). Catalysed by UDP-galactopyranose mutase: glf.
* D-Fructose => D-Fructose 6-phosphate. ATP + D-Fructose <=> ADP + D-Fructose 6-phosphate (R00760, EC 2.7.1.4). Catalysed by fructokinase: L0C25_04005.

[Modules complete in this genome]
* UDP-Glc biosynthesis, Glc => UDP-Glc (M00549)
* UDP-GlcNAc biosynthesis, prokaryotes, Fru-6P => UDP-GlcNAc (M00909)
* UDP-MurNAc biosynthesis, Fru-6P => UDP-MurNAc (M00995)
* UDP-Galf biosynthesis, UDP-Glc => UDP-Galf (M01004)
* GDP-Man biosynthesis, Fru-6P => GDP-Man (M01000)
